One subsystem of new_model_v2 (LewisLabUCSD/celegans_reconciliation), a genome-scale metabolic model of an organism or community that the file does not name: 7 reactions and 5 genes.

1. cobalamin transport into cytosol
   ATP [cytosol] + H2O [cytosol] + Cob(I)alamin [extracellular space] → ADP [cytosol] + H+ [cytosol] + Phosphate [cytosol] + Cob(I)alamin [cytosol]
   Genes: TBD

2. cobalamin transport into mitochondria
   Cob(I)alamin [cytosol] ⇌ Cob(I)alamin [mitochondrion]
   Genes: ND

3. ATP:cob(I)alamin Co-beta-adenosyltransferase
   H+ + ATP + Cob(I)alamin ⇌ Adenosylcobalamin + Inorganic triphosphate  (mitochondrion)
   Genes: C26E6.11 or Y76A2B.5

4. vitamin B12 demand (adocbl form)
   Adenosylcobalamin →  (mitochondrion)
   Genes: NA

5. adenosylcobalamin transport into mitochondria
   Adenosylcobalamin [cytosol] ⇌ Adenosylcobalamin [mitochondrion]
   Genes: ND

6. vitamin B12 demand (cbl1 form)
   Cob(I)alamin →  (mitochondrion)
   Genes: NA

7. adenosylcobalamin transport into cytosol
   ATP [cytosol] + H2O [cytosol] + Adenosylcobalamin [extracellular space] → ADP [cytosol] + H+ [cytosol] + Phosphate [cytosol] + Adenosylcobalamin [cytosol]
   Genes: ND

Subsystem: Vitamin B12 metabolism